Pyrimidine metabolism in an organism or community that the file does not name
Subsystem of S19_minglc_871_04-11-2021 (andreas-wagner-uzh/community-assembly-2022), a genome-scale metabolic model of an organism or community that the file does not name. It holds 4 reactions.
The model file names no subsystems; reactions are grouped by the subsystem or pathway that their identifiers have in BiGG, VMH, KEGG or MetaCyc, so a group may be only a fragment of its pathway.

- H2O + 3-Ureidopropanoate → CO2 + NH3 + ala-B in the cytosol. N-Carbamoyl-beta-alanine amidohydrolase, no gene assigned.
- H2O + dutp → Phosphate + dudp in the cytosol. dUTP nucleotidohydrolase, no gene assigned.
- H2O + dcmp → NH3 + dump in the cytosol. dCMP aminohydrolase, no gene assigned.
- H2O + Deoxycytidine → NH3 + Deoxyuridine in the cytosol. Deoxycytidine aminohydrolase, no gene assigned.